Pathway: Tetracycline biosynthesis - Streptomyces sp. PAMC 26508
KEGG pathway strp00253
Organism: Streptomyces sp. PAMC 26508 (Prokaryotes > Bacteria > Actinomycetota > Streptomyces)
Derived from the reference map by orthology, which does not show that the pathway is active here.
Class: Metabolism > Metabolism of terpenoids and polyketides

Tetracyclines are aromatic polyketide antibiotics produced by Streptomyces species via type II polyketide synthases (PKSs). Tetracyclines contain a linear tetracyclic skeleton, which is formed from a malonamate starter unit and malonyl-CoA extender units through a common polyketide pathway. This diagram shows biosynthesis of naturally occurring tetracyclines (tetracycline, oxytetracycline and chlortetracycline) via a common intermediate anhydrotetracycline.

Reactions:
* Pretetramid => 6-Methylpretetramide. S-Adenosyl-L-methionine + Pretetramid <=> S-Adenosyl-L-homocysteine + 6-Methylpretetramide (R09189, EC 2.1.1.-). Catalysed by C-methyltransferase: F750_0544.
* 6-Methylpretetramide => 4-Hydroxy-6-methylpretetramide. 6-Methylpretetramide + NADPH + Oxygen + H+ <=> 4-Hydroxy-6-methylpretetramide + NADP+ + H2O (R05463, EC 1.14.13.232). Catalysed by 6-methylpretetramide 4-monooxygenase: F750_1294.
* Malonyl-CoA + Malonamoyl-[acyl-carrier protein] => 18-Carbamoyl-3,5,7,9,11,13,15,17-octaoxooctadecanoyl-[acp]. Malonamoyl-[acyl-carrier protein] + 8 Malonyl-CoA <=> 18-Carbamoyl-3,5,7,9,11,13,15,17-octaoxooctadecanoyl-[acp] + 8 CO2 + 8 CoA (R11516, EC 2.3.1.260). Catalysed by minimal PKS ketosynthase (KS/KS alpha): whiE-KS (F750_1305); minimal PKS chain-length factor (CLF/KS beta): whiE-CLF (F750_1306); minimal PKS acyl carrier protein: F750_1307.
* 18-Carbamoyl-3,5,7,9,11,13,15,17-octaoxooctadecanoyl-[acp] => C-9 Reduced nonaketamide. 18-Carbamoyl-3,5,7,9,11,13,15,17-octaoxooctadecanoyl-[acp] + NADPH + H+ <=> C-9 Reduced nonaketamide + NADP+ (R06642, EC 1.1.1.-). Catalysed by ketoreductase: F750_1299.
* Nonaketamide monocyclic intermediate <=> Nonaketamide tricyclic intermediate (R09188). Catalysed by cyclase: F750_1293.

Modules complete in this genome:
* Type II polyketide backbone biosynthesis, acyl-CoA + malonyl-CoA => polyketide (M00778)
